# Nucleotide metabolism - Helicobacter enhydrae
KEGG pathway het01232
Organism: Helicobacter enhydrae (Prokaryotes > Bacteria > Campylobacterota > Helicobacter)
Genes are placed on KEGG's reference pathway by orthology. The organism may not use every step.
Class: Pathway map

[Deoxyribonucleotide biosynthesis, ADP/GDP/CDP/UDP => dATP/dGTP/dCTP/dUTP (module M00053, complete in this genome)]
(1) ADP => dADP. dADP + Thioredoxin disulfide + H2O <=> Thioredoxin + ADP (R02017, EC 1.17.4.1). Catalysed by ribonucleoside-diphosphate reductase alpha chain: BBW65_04195; ribonucleoside-diphosphate reductase beta chain: BBW65_00465.
(2) dADP <=> dATP. ATP + dADP <=> ADP + dATP (R01137, EC 2.7.4.6). Catalysed by nucleoside-diphosphate kinase: BBW65_06795.
(3) New starting compound: GDP => dGDP. dGDP + Thioredoxin disulfide + H2O <=> GDP + Thioredoxin (R02019, EC 1.17.4.1). Catalysed by ribonucleoside-diphosphate reductase alpha chain: BBW65_04195; ribonucleoside-diphosphate reductase beta chain: BBW65_00465.
(4) dGDP <=> dGTP. ATP + dGDP <=> ADP + dGTP (R01857, EC 2.7.4.6). Catalysed by nucleoside-diphosphate kinase: BBW65_06795.
(5) New starting compound: CDP => dCDP. dCDP + Thioredoxin disulfide + H2O <=> Thioredoxin + CDP (R02024, EC 1.17.4.1). Catalysed by ribonucleoside-diphosphate reductase alpha chain: BBW65_04195; ribonucleoside-diphosphate reductase beta chain: BBW65_00465.
(6) dCDP <=> dCTP. ATP + dCDP <=> ADP + dCTP (R02326, EC 2.7.4.6). Catalysed by nucleoside-diphosphate kinase: BBW65_06795.
(7) New starting compound: UDP <=> dUDP. dUDP + Thioredoxin disulfide + H2O <=> Thioredoxin + UDP (R02018, EC 1.17.4.1). Catalysed by ribonucleoside-diphosphate reductase alpha chain: BBW65_04195; ribonucleoside-diphosphate reductase beta chain: BBW65_00465.
(8) dUDP <=> dUTP. ATP + dUDP <=> ADP + dUTP (R02331, EC 2.7.4.6). Catalysed by nucleoside-diphosphate kinase: BBW65_06795.

[Pyrimidine deoxyribonucleotide biosynthesis, UDP => dTTP (module M00938, complete in this genome)]
(1) UDP <=> dUDP. Reaction R02018 (BBW65_04195, BBW65_00465), as in step 7 of module M00053.
(2) dUDP <=> dUTP. Reaction R02331 (BBW65_06795), as in step 8 of module M00053.
(3) dUTP => dUMP. dUTP + H2O <=> dUMP + Diphosphate (R02100, EC 3.6.1.23). Catalysed by dUTP diphosphatase: BBW65_02075.
(4) dUMP => dTMP. 5,10-Methylenetetrahydrofolate + dUMP + NADPH + H+ <=> Tetrahydrofolate + dTMP + NADP+ (R06613, EC 2.1.1.148). Catalysed by thymidylate synthase (FAD): BBW65_04880.
(5) dTMP => dTDP. ATP + dTMP <=> ADP + dTDP (R02094, EC 2.7.4.9). Catalysed by dTMP kinase: BBW65_06705.
(6) dTDP <=> dTTP. ATP + dTDP <=> ADP + dTTP (R02093, EC 2.7.4.6). Catalysed by nucleoside-diphosphate kinase: BBW65_06795.

[Guanine ribonucleotide biosynthesis, IMP => GDP,GTP (module M00050, complete in this genome)]
(1) IMP => Xanthosine 5'-phosphate. IMP + NAD+ + H2O <=> Xanthosine 5'-phosphate + NADH + H+ (R01130, EC 1.1.1.205). Catalysed by IMP dehydrogenase: BBW65_02345.
(2) Xanthosine 5'-phosphate => GMP. ATP + Xanthosine 5'-phosphate + Ammonia <=> AMP + Diphosphate + GMP (R01230, EC 6.3.5.2). Catalysed by GMP synthase (glutamine-hydrolysing): BBW65_01385. Alternatively: ATP + Xanthosine 5'-phosphate + L-Glutamine + H2O <=> AMP + Diphosphate + GMP + L-Glutamate (R01231, EC 6.3.5.2). Catalysed by GMP synthase (glutamine-hydrolysing): BBW65_01385.
(3) GMP <=> GDP. ATP + GMP <=> ADP + GDP (R00332, EC 2.7.4.8). Catalysed by guanylate kinase: BBW65_06310.
(4) GDP <=> GTP. ATP + GDP <=> ADP + GTP (R00330, EC 2.7.4.6). Catalysed by nucleoside-diphosphate kinase: BBW65_06795.

[Pyrimidine ribonucleotide biosynthesis, UMP => UDP/UTP,CDP/CTP (module M00052, complete in this genome)]
(1) UMP <=> UDP. ATP + UMP <=> ADP + UDP (R00158, EC 2.7.4.22). Catalysed by uridylate kinase: BBW65_03105.
(2) UDP <=> UTP. ATP + UDP <=> ADP + UTP (R00156, EC 2.7.4.6). Catalysed by nucleoside-diphosphate kinase: BBW65_06795.
(3) UTP => CTP. ATP + UTP + Ammonia <=> ADP + Orthophosphate + CTP (R00571, EC 6.3.4.2). Catalysed by CTP synthase: BBW65_03035. Alternatively: ATP + UTP + L-Glutamine + H2O <=> ADP + Orthophosphate + CTP + L-Glutamate (R00573, EC 6.3.4.2). Catalysed by CTP synthase: BBW65_03035.
(4) CTP <=> CDP. ATP + CDP <=> ADP + CTP (R00570, EC 2.7.4.6). Catalysed by nucleoside-diphosphate kinase: BBW65_06795.

[Adenine ribonucleotide biosynthesis, IMP => ADP,ATP (module M00049, complete in this genome)]
(1) IMP => N6-(1,2-Dicarboxyethyl)-AMP. GTP + IMP + L-Aspartate <=> GDP + Orthophosphate + N6-(1,2-Dicarboxyethyl)-AMP (R01135, EC 6.3.4.4). Catalysed by adenylosuccinate synthase: BBW65_01755.
(2) N6-(1,2-Dicarboxyethyl)-AMP => AMP. N6-(1,2-Dicarboxyethyl)-AMP <=> Fumarate + AMP (R01083, EC 4.3.2.2). Catalysed by adenylosuccinate lyase: BBW65_06290.
(3) AMP <=> ADP. ATP + AMP <=> 2 ADP (R00127, EC 2.7.4.3). Catalysed by adenylate kinase: BBW65_07435.
(4) ADP <=> ATP. ATP + NDP <=> ADP + Nucleoside triphosphate (R00331, EC 2.7.4.6). Catalysed by nucleoside-diphosphate kinase: BBW65_06795.

[Further reactions]
* IMP => Inosine. IMP + H2O <=> Inosine + Orthophosphate (R01126, EC 3.1.3.5). Catalysed by 5'/3'-nucleotidase: BBW65_00450.
* AMP => Adenosine. AMP + H2O <=> Adenosine + Orthophosphate (R00183, EC 3.1.3.5). Catalysed by 5'/3'-nucleotidase: BBW65_00450.
* GMP => Guanosine. GMP + H2O <=> Guanosine + Orthophosphate (R01227, EC 3.1.3.5). Catalysed by 5'/3'-nucleotidase: BBW65_00450.
* Adenine <=> AMP. AMP + Diphosphate <=> Adenine + 5-Phospho-alpha-D-ribose 1-diphosphate (R00190, EC 2.4.2.7). Catalysed by adenine phosphoribosyltransferase: BBW65_00805.
* Adenine => Hypoxanthine. Adenine + H2O <=> Hypoxanthine + Ammonia (R01244, EC 3.5.4.2). Catalysed by adenine deaminase: BBW65_01485.
* dGMP => Deoxyguanosine. dGMP + H2O <=> Deoxyguanosine + Orthophosphate (R01968, EC 3.1.3.5). Catalysed by 5'/3'-nucleotidase: BBW65_00450.
* Guanine => GMP. GMP + Diphosphate <=> Guanine + 5-Phospho-alpha-D-ribose 1-diphosphate (R01229, EC 2.4.2.22). Catalysed by xanthine phosphoribosyltransferase: BBW65_04650.
* dGMP <=> dGDP. ATP + dGMP <=> ADP + dGDP (R02090, EC 2.7.4.8). Catalysed by guanylate kinase: BBW65_06310.
* UMP => Uridine. UMP + H2O <=> Uridine + Orthophosphate (R00963, EC 3.1.3.5). Catalysed by 5'/3'-nucleotidase: BBW65_00450.
* CMP => Cytidine. CMP + H2O <=> Cytidine + Orthophosphate (R00511, EC 3.1.3.5). Catalysed by 5'/3'-nucleotidase: BBW65_00450.
* dUMP => dUDP. ATP + dUMP <=> ADP + dUDP (R02098, EC 2.7.4.9). Catalysed by dTMP kinase: BBW65_06705.
* dUMP => Deoxyuridine. dUMP + H2O <=> Deoxyuridine + Orthophosphate (R02102, EC 3.1.3.5). Catalysed by 5'/3'-nucleotidase: BBW65_00450.
* dCMP => Deoxycytidine. dCMP + H2O <=> Deoxycytidine + Orthophosphate (R01664, EC 3.1.3.5). Catalysed by 5'/3'-nucleotidase: BBW65_00450.
* dCTP => dUTP. dCTP + H2O <=> dUTP + Ammonia (R02325, EC 3.5.4.13). Catalysed by dCTP deaminase: BBW65_06935.
* dTMP => Thymidine. dTMP + H2O <=> Thymidine + Orthophosphate (R01569, EC 3.1.3.5). Catalysed by 5'/3'-nucleotidase: BBW65_00450.
* Xanthine => Xanthosine 5'-phosphate. Xanthosine 5'-phosphate + Diphosphate <=> Xanthine + 5-Phospho-alpha-D-ribose 1-diphosphate (R02142, EC 2.4.2.22). Catalysed by xanthine phosphoribosyltransferase: BBW65_04650.
* Xanthosine 5'-phosphate => Xanthosine. Xanthosine 5'-phosphate + H2O <=> Xanthosine + Orthophosphate (R02719, EC 3.1.3.5). Catalysed by 5'/3'-nucleotidase: BBW65_00450.
* XTP => Xanthosine 5'-phosphate. XTP + H2O <=> Xanthosine 5'-phosphate + Diphosphate (R02720, EC 3.6.1.66). Catalysed by XTP/dITP diphosphohydrolase: BBW65_01905.
* dIDP <=> dITP. ATP + dIDP <=> ADP + dITP (R03530, EC 2.7.4.6). Catalysed by nucleoside-diphosphate kinase: BBW65_06795.
* dITP => 2'-Deoxyinosine 5'-phosphate. dITP + H2O <=> 2'-Deoxyinosine 5'-phosphate + Diphosphate (R03531, EC 3.6.1.66). Catalysed by XTP/dITP diphosphohydrolase: BBW65_01905.
* 2'-Deoxyinosine 5'-phosphate => Deoxyinosine. 2'-Deoxyinosine 5'-phosphate + H2O <=> Deoxyinosine + Orthophosphate (R12958, EC 3.1.3.5). Catalysed by 5'/3'-nucleotidase: BBW65_00450.
* IDP <=> ITP. ATP + IDP <=> ADP + ITP (R00722, EC 2.7.4.6). Catalysed by nucleoside-diphosphate kinase: BBW65_06795.
* dAMP <=> dADP. ATP + dAMP <=> ADP + dADP (R01547, EC 2.7.4.3). Catalysed by adenylate kinase: BBW65_07435.
* dAMP => Deoxyadenosine. dAMP + H2O <=> Deoxyadenosine + Orthophosphate (R02088, EC 3.1.3.5). Catalysed by 5'/3'-nucleotidase: BBW65_00450.

[Modules complete in this genome]
* Adenine ribonucleotide biosynthesis, IMP => ADP,ATP (M00049)
* Guanine ribonucleotide biosynthesis, IMP => GDP,GTP (M00050)
* Pyrimidine ribonucleotide biosynthesis, UMP => UDP/UTP,CDP/CTP (M00052)
* Deoxyribonucleotide biosynthesis, ADP/GDP/CDP/UDP => dATP/dGTP/dCTP/dUTP (M00053)
* Pyrimidine deoxyribonucleotide biosynthesis, UDP => dTTP (M00938)
